# De Novo Triacylglycerol Biosynthesis TG(15:0/18:3(6Z,9Z,12Z)/22:1(13Z)) (SMP0073673, PW074689)

Organism: Bos taurus
Category: Metabolic

## Description
A triglyceride (TG, triacylglycerol, TAG, or triacylglyceride) is an ester derived from glycerol and three fatty acids. Triglycerides are the main constituents of body fat in humans and other animals, as well as vegetable fat. They are also present in the blood to enable the bidirectional transference of adipose fat and blood glucose from the liver, and are a major component of human skin oils (Wikipedia). De novo biosynthesis of triglycerides is also known as the phosphatidic acid pathway, and it is mainly associated with the liver and adipose tissue. All membrane-localized enzymes are coloured dark green in the image. First, dihydroxyacetone phosphate (or glycerone phosphate) from glycolysis is used by the cytosolic enzyme glycerol-3-phosphate dehydrogenase [NAD(+)] to synthesize sn-glycerol 3-phosphate. Second, the mitochondrial outer membrane enzyme glycerol-3-phosphate acyltransferase esterifies an acyl-group to the sn-1 position of sn-glycerol 3-phosphate to form 1-acyl-sn-glycerol 3-phosphate (lysophosphatidic acid or LPA). The next three steps are localized to the endoplasmic reticulum membrane. The enzyme 1-acyl-sn-glycerol-3-phosphate acyltransferase converts LPA into phosphatidic acid (1,2-diacyl-sn-glycerol 3-phosphate) by esterifying an acyl-group to the sn-2 position of the glycerol backbone. Next, magnesium-dependent phosphatidate phosphatase catalyzes the conversion of phosphatidic acid into diacylglycerol. Last, the enzyme diacylglycerol O-acyltransferase synthesizes triacylglycerol from diacylglycerol and a fatty acyl-CoA.

## Steps
1. NADH + Dihydroxyacetone phosphate + Hydrogen Ion => NAD + Glycerol 3-phosphate; catalysed by Glycerol-3-phosphate dehydrogenase [NAD(+)], cytoplasmic (GPD1)
2. Pentadecanoyl-CoA + Glycerol 3-phosphate => Coenzyme A + LPA(15:0/0:0); catalysed by Dihydroxyacetone phosphate acyltransferase (GNPAT)
3. Transport: LPA(15:0/0:0) [Mitochondrial Outer Membrane] => LPA(15:0/0:0) [Endoplasmic Reticulum Membrane]
4. LPA(15:0/0:0) + gamma-Linolenoyl-CoA => Coenzyme A + PA(15:0/18:3(6Z,9Z,12Z)); catalysed by 1-acyl-sn-glycerol-3-phosphate acyltransferase alpha (AGPAT1)
5. PA(15:0/18:3(6Z,9Z,12Z)) + Water => DG(15:0/18:3(6Z,9Z,12Z)/0:0) + Phosphate; catalysed by Lipin 1 (LPIN1)
6. DG(15:0/18:3(6Z,9Z,12Z)/0:0) + Erucoyl-CoA => Coenzyme A + TG(15:0/18:3(6Z,9Z,12Z)/22:1(13Z)); catalysed by Diacylglycerol O-acyltransferase 1 (DGAT1)

## Linked pathways
Glycolysis via Dihydroxyacetone phosphate

## Proteins
Glycerol-3-phosphate dehydrogenase [NAD(+)], cytoplasmic (GPD1, Q5EA88); Dihydroxyacetone phosphate acyltransferase (GNPAT, A4IF87); Lipin 1 (LPIN1, E1BPE8); Diacylglycerol O-acyltransferase 1 (DGAT1, Q8MK44); 1-acyl-sn-glycerol-3-phosphate acyltransferase alpha (AGPAT1, Q95JH2)

## Metabolites
Coenzyme A; DG(15:0/18:3(6Z,9Z,12Z)/0:0); Dihydroxyacetone phosphate; Erucoyl-CoA; Glycerol 3-phosphate; Hydrogen Ion; LPA(15:0/0:0); NAD; NADH; PA(15:0/18:3(6Z,9Z,12Z)); Pentadecanoyl-CoA; Phosphate; TG(15:0/18:3(6Z,9Z,12Z)/22:1(13Z)); Water; gamma-Linolenoyl-CoA